Skeletal Muscle ['T3(81403)'] (ACabbia/tissueModels-distance): Phenylalanine metabolism
Organism: an organism or community that the file does not name
5 reactions and 11 genes.
The model file names no subsystems; reactions are grouped by the subsystem or pathway that their identifiers have in BiGG, VMH, KEGG or MetaCyc, so a group may be only a fragment of its pathway.

- L-glutamine + phenylacetyl-CoA(4-) -> coenzyme A(4-) + N(2)-phenylacetyl-L-glutaminate in the cytoplasm. Phenylacetyl-CoA:L-glutamine alpha-N-phenylacetyltransferase (EC 2.3.1.14), no gene assigned.
- 2-oxoglutarate(2-) + L-phenylalanine <-> L-glutamate(1-) + keto-phenylpyruvate in the mitochondrion. phenylalanine transaminase (m) (EC 2.6.1.1, 2.6.1.5, 2.6.1.57), encoded by HGNC:11573 or HGNC:4433.
- H+ + L-phenylalanine -> CO2 + 2-phenylethanaminium in the cytoplasm. L-Phenylalanine carboxy-lyase (EC 4.1.1.28, 4.1.1.53), encoded by HGNC:2719.
- H2O + dioxygen + 2-phenylethanaminium -> hydrogen peroxide + ammonium + phenylacetaldehyde in the cytoplasm. Phenethylamine oxidase (EC 1.4.3.21, 1.4.3.22, 1.4.3.4), encoded by HGNC:6834 or HGNC:80 or HGNC:6833 or HGNC:549 or HGNC:549.
- H2O + NAD(1-) + phenylacetaldehyde -> 2 H+ + NADH(2-) + phenylacetate in the cytoplasm. Phenylacetaldehyde:NAD+ oxidoreductase Phenylalanine metabolism / Styrene degradation EC:1.2.1.5 EC:1.2.1.39, encoded by HGNC:405 or HGNC:409 or HGNC:410 or HGNC:411.

Genes: HGNC:6834, HGNC:80, HGNC:6833, HGNC:549, HGNC:11573, HGNC:4433, HGNC:2719, HGNC:405, HGNC:409, HGNC:410, HGNC:411